Path2Models BMID000000140777: Arginine and proline metabolism
Organism: Mycobacterium bovis (strain ATCC BAA-935 / AF2122/97)
42 reactions and 42 genes.
The model assigns no subsystems; reactions are grouped by the KEGG pathway of their KEGG reaction, so a group may be only a fragment of its pathway. Arrows are two-way because the pipeline did not curate directions.

1. Urea amidohydrolase (MNXR5297_i), EC 3.5.1.5
   2 H(+) + urea + H2O ⇌ CO(2) + 2 NH4(+)  (intracellular)
   Genes: Mb1879 or Mb1880 or Mb1881
   KEGG R00131

2. L-arginine carboxy-lyase (agmatine-forming) (MNXR778_i), EC 4.1.1.19
   H(+) + L-argininium(1+) ⇌ CO(2) + agmatinium(2+)  (intracellular)
   Genes: Mb2560c
   KEGG R00566

3. L-glutamate:NAD+ oxidoreductase (deaminating) (MNXR32818_i), EC 1.4.1.2, 1.4.1.3, 1.4.1.4
   H2O + NAD(+) + L-glutamate ⇌ H(+) + NADH(2-) + NH4(+) + 2-oxoglutarate  (intracellular)
   Genes: Mb2503c or Mb3888c or Mb3889c
   KEGG R00243

4. N2-Acetyl-L-ornithine:2-oxoglutarate aminotransferase (MNXR30610_i), EC 2.6.1.11
   2-oxoglutarate + N(2)-acetyl-L-ornithine zwitterion ⇌ 2-acetamido-5-oxopentanoate + L-glutamate  (intracellular)
   Genes: Mb1683
   KEGG R02283

5. N-acetyl-L-glutamate-5-semialdehyde:NADP+ 5-oxidoreductase (phosphrylating) (MNXR571_i), EC 1.2.1.38
   H(+) + N-acetyl-L-gamma-glutamyl phosphate(3-) + NADPH ⇌ 2-acetamido-5-oxopentanoate + NADP(+) + phosphate  (intracellular)
   Genes: Mb1680
   KEGG R03443

6. (S)-1-pyrroline-5-carboxylate:NADP+ oxidoreductase (MNXR32829_i), EC 1.5.1.12
   2 H2O + (S)-1-pyrroline-5-carboxylate + NADP(+) ⇌ H(+) + NADPH + L-glutamate  (intracellular)
   Genes: Mb1219
   KEGG R00708

7. L-Glutamate:ammonia ligase (ADP-forming) (MNXR32767_i), EC 6.3.1.2
   H(+) + L-glutamine zwitterion + ADP + phosphate ⇌ NH4(+) + ATP + L-glutamate  (intracellular)
   Genes: Mb1910 or Mb2244 or Mb2246c or Mb2885c
   KEGG R00253

8. (S)-1-pyrroline-5-carboxylate:NAD+ oxidoreductase (MNXR32068_i), EC 1.5.1.-, 1.5.1.12
   2 H2O + (S)-1-pyrroline-5-carboxylate + NAD(+) ⇌ H(+) + NADH(2-) + L-glutamate  (intracellular)
   Genes: Mb1219
   KEGG R00707

9. acetyl-CoA:L-glutamate N-acetyltransferase (MNXR30582_i), EC 2.1.4.1, 2.3.1.1
   H(+) + CoA + N-acetyl-L-glutamate(2-) ⇌ acetyl-CoA(4-) + L-glutamate  (intracellular)
   Genes: Mb1681 or Mb2768
   KEGG R00259

10. N2-Acetyl-L-ornithine:L-glutamate N-acetyltransferase (MNXR33559_i), EC 2.3.1.35
   L-ornithinium(1+) + N-acetyl-L-glutamate(2-) ⇌ N(2)-acetyl-L-ornithine zwitterion + L-glutamate  (intracellular)
   Genes: Mb1681
   KEGG R02282

11. N2-Acetyl-L-ornithine amidohydrolase (MNXR437_i), EC 3.5.1.14, 3.5.1.16
   H2O + N(2)-acetyl-L-ornithine zwitterion ⇌ L-ornithinium(1+) + acetate  (intracellular)
   Genes: Mb1681
   KEGG R00669

12. Carbamoyl-phosphate:L-ornithine carbamoyltransferase (MNXR3940_i), EC 2.1.3.3
   H(+) + L-citrulline zwitterion + phosphate ⇌ L-ornithinium(1+) + carbamoyl phosphate(2-)  (intracellular)
   Genes: Mb1684
   KEGG R01398

13. L-Ornithine:2-oxo-acid aminotransferase (MNXR32762_i), EC 2.6.1.13
   L-ornithinium(1+) + 2-oxoglutarate ⇌ L-glutamic 5-semialdehyde zwitterion + L-glutamate  (intracellular)
   Genes: Mb2348c or Mb2349c
   KEGG R00667

14. L-Glutamate 5-semialdehyde:NAD+ oxidoreductase (MNXR32297_i), EC 1.5.1.12
   H2O + L-glutamic 5-semialdehyde zwitterion + NAD(+) ⇌ 2 H(+) + NADH(2-) + L-glutamate  (intracellular)
   Genes: Mb1219
   KEGG R00245

15. ATP:L-glutamate 5-phosphotransferase (MNXR32778_i), EC 2.7.2.11
   ATP + L-glutamate ⇌ L-gamma-glutamyl phosphate(2-) + ADP  (intracellular)
   Genes: Mb2466c
   KEGG R00239

16. L-glutamate-5-semialdehyde:NADP+ 5-oxidoreductase (phosphorylating) (MNXR2454_i), EC 1.2.1.41
   H(+) + L-gamma-glutamyl phosphate(2-) + NADPH ⇌ L-glutamic 5-semialdehyde zwitterion + NADP(+) + phosphate  (intracellular)
   Genes: Mb2451c
   KEGG R03313

17. L-Proline:NADP+ 5-oxidoreductase (MNXR55820_i), EC 1.5.1.2
   2 H(+) + (S)-1-pyrroline-5-carboxylate + NADPH ⇌ L-proline + NADP(+)  (intracellular)
   Genes: Mb0511 or Mb1220
   KEGG R01251

18. trans-4-Hydroxy-L-proline:NADP+ 5-oxidoreductase (MNXR3012_i), EC 1.5.1.12, 1.5.1.2
   H(+) + H(+) + NADPH + 1-pyrroline-3-hydroxy-5-carboxylate ⇌ NADP(+) + trans-4-hydroxy-L-proline zwitterion  (intracellular)
   Genes: Mb0511
   KEGG R03293

19. trans-4-Hydroxy-L-proline:NAD+ 5-oxidoreductase (MNXR3011_i), EC 1.5.1.12, 1.5.1.2
   H(+) + H(+) + NADH(2-) + 1-pyrroline-3-hydroxy-5-carboxylate ⇌ NAD(+) + trans-4-hydroxy-L-proline zwitterion  (intracellular)
   Genes: Mb0511
   KEGG R03291

20. trans-4-Hydroxy-L-proline:(acceptor) oxidoreductase (MNXR59472_i), EC 1.5.-.-, 1.5.1.12, 1.5.99.8
   H(+) + FADH2 + 1-pyrroline-3-hydroxy-5-carboxylate ⇌ trans-4-hydroxy-L-proline zwitterion + FAD  (intracellular)
   Genes: Mb0511
   KEGG R03295

21. L-Proline:NAD+ 5-oxidoreductase (MNXR4062_i), EC 1.5.1.2, 1.5.99.8
   H(+) + H(+) + NADH(2-) + (S)-1-pyrroline-5-carboxylate ⇌ L-proline + NAD(+)  (intracellular)
   Genes: Mb0511 or Mb1220
   KEGG R01248

22. L-1-Pyrroline-3-hydroxy-5-carboxylate:NAD+ oxidoreductase (MNXR26532_i), EC 1.5.1.-, 1.5.1.12
   2 H2O + NAD(+) + 1-pyrroline-3-hydroxy-5-carboxylate ⇌ H(+) + NADH(2-) + 4-hydroxy-L-glutamate(1-)  (intracellular)
   Genes: Mb1219
   KEGG R04444

23. L-1-Pyrroline-3-hydroxy-5-carboxylate:NADP+ oxidoreductase (MNXR26535_i), EC 1.5.1.12
   2 H2O + NADP(+) + 1-pyrroline-3-hydroxy-5-carboxylate ⇌ H(+) + 4-hydroxy-L-glutamate(1-) + NADPH  (intracellular)
   Genes: Mb1219
   KEGG R04445

24. L-erythro-4-Hydroxyglutamate:NAD+ oxidoreductase (MNXR54919_i), EC 1.5.1.12, 1.5.99.8
   H2O + L-4-hydroxyglutamate semialdehyde + NAD(+) ⇌ 2 H(+) + NADH(2-) + 4-hydroxy-L-glutamate(1-)  (intracellular)
   Genes: Mb1219 or Mb1220
   KEGG R05051

25. 4-aminobutanal:NAD+ 1-oxidoreductase (MNXR337_i), EC 1.2.1.-, 1.2.1.19, 1.2.1.3
   H2O + 4-ammoniobutanal + NAD(+) ⇌ 2 H(+) + NADH(2-) + 4-aminobutanoate  (intracellular)
   Genes: Mb0152 or Mb0228c or Mb0467 or Mb0791 or Mb2883c or Mb3321
   KEGG R02549

26. 4-Aminobutyraldehyde:NAD+ oxidoreductase (MNXR14923_i), EC 1.2.1.3
   H2O + 4-ammoniobutanal + NADP(+) ⇌ 2 H(+) + 4-aminobutanoate + NADPH  (intracellular)
   Genes: Mb0152 or Mb0228c or Mb0467 or Mb0791 or Mb2883c or Mb3321
   KEGG R01986

27. N4-Acetylaminobutanal:NAD+ oxidoreductase (MNXR3689_i), EC 1.2.1.3
   2 H(+) + NADH(2-) + 4-acetamidobutanoate ⇌ 4-acetamidobutanal + H2O + NAD(+)  (intracellular)
   Genes: Mb0152 or Mb0228c or Mb0467 or Mb0791 or Mb2883c or Mb3321
   KEGG R05050

28. N-Acetylputrescine:oxygen oxidoreductase(deaminating)(flavin-containing) (MNXR55048_i), EC 1.4.3.4
   H(+) + NH4(+) + 4-acetamidobutanal + hydrogen peroxide ⇌ H(+) + N-acetylputrescinium + H2O + dioxygen  (intracellular)
   Genes: Mb3195
   KEGG R04025

29. D-Proline:oxygen oxidoreductase (MNXR1789_i), EC 1.4.3.3
   H(+) + hydrogen peroxide + 1-pyrroline-2-carboxylate ⇌ dioxygen + D-proline zwitterion  (intracellular)
   Genes: Mb1940c
   KEGG R02894

30. cis-4-Hydroxy-D-proline:oxygen oxidoreductase (deaminating) (MNXR5468_i), EC 1.4.3.3
   H(+) + 4-hydroxy-1-pyrroline-2-carboxylate + hydrogen peroxide ⇌ cis-4-hydroxy-D-proline zwitterion + dioxygen  (intracellular)
   Genes: Mb1940c
   KEGG R04221

31. L-Arginine,NADPH:oxygen oxidoreductase (nitric-oxide-forming) (MNXR7577_i), EC 1.14.13.165, 1.14.13.39
   4 H2O + 2 L-citrulline zwitterion + 2 nitric oxide + 3 NADP(+) ⇌ H(+) + 4 dioxygen + 3 NADPH + 2 L-argininium(1+)  (intracellular)
   Genes: Mb1028
   KEGG R00557

32. 2-(Nomega-L-arginino)succinate arginine-lyase (fumarate-forming) (MNXR782_i), EC 4.3.2.1
   L-argininium(1+) + fumarate(2-) ⇌ (N(omega)-L-arginino)succinate(1-)  (intracellular)
   Genes: Mb1687
   KEGG R01086

33. L-Citrulline:L-aspartate ligase (AMP-forming) (MNXR783_i), EC 6.3.4.5
   H(+) + diphosphate(3-) + AMP + (N(omega)-L-arginino)succinate(1-) ⇌ L-citrulline zwitterion + ATP + L-aspartate(1-)  (intracellular)
   Genes: Mb1686
   KEGG R01954

34. L-Arginine iminohydrolase (MNXR777_i), EC 3.5.3.15, 3.5.3.6
   H2O + L-argininium(1+) ⇌ NH4(+) + L-citrulline zwitterion  (intracellular)
   Genes: Mb1028
   KEGG R00552

35. 4-Guanidinobutanamide amidohydrolase (MNXR55041_i), EC 3.5.1.4
   H2O + 4-guanidiniumylbutanamide(1+) ⇌ 4-guanidinobutanoic acid zwitterion + NH4(+)  (intracellular)
   Genes: Mb1294 or Mb2384 or Mb2912c or Mb3200 or Mb3409
   KEGG R03180

36. L-Glutamine amidohydrolase (MNXR32746_i), EC 1.4.1.13, 1.4.7.1, 3.5.1.2, 3.5.1.38, 4.3.3.6, 6.3.5.4, 6.3.5.5
   H2O + L-glutamine zwitterion ⇌ NH4(+) + L-glutamate  (intracellular)
   Genes: Mb1910 or Mb2244 or Mb2246c or Mb2885c
   KEGG R00256

37. L-Glutamate:NADP+ oxidoreductase (deaminating) (MNXR33333_i), EC 1.4.1.13, 1.4.1.2, 1.4.1.3, 1.4.1.4
   H2O + NADP(+) + L-glutamate ⇌ H(+) + NH4(+) + 2-oxoglutarate + NADPH  (intracellular)
   Genes: Mb2503c or Mb3888c or Mb3889c
   KEGG R00248

38. L-proline:(acceptor) oxidoreductase (MNXR56693_i), EC 1.5.99.8
   H(+) + AH2 + (S)-1-pyrroline-5-carboxylate ⇌ L-proline + an oxidized electron acceptor  (intracellular)
   Genes: Mb1220 or Mb0511
   KEGG R01253

39. R00135 (MNXR59113_i), EC 3.4.11.5
   H2O + a peptide ⇌ L-proline + a peptide  (intracellular)
   Genes: Mb0863c
   KEGG R00135

40. ATP:N-acetyl-L-glutamate 5-phosphotransferase (MNXR382_i), EC 2.7.2.8
   ATP + N-acetyl-L-glutamate(2-) ⇌ N-acetyl-L-gamma-glutamyl phosphate(3-) + ADP  (intracellular)
   Genes: Mb1682
   KEGG R02649

41. S-adenosylmethioninamine:spermidine 3-aminopropyltransferase (MNXR4895_i), EC 2.5.1.16, 2.5.1.22
   H(+) + 5'-S-methyl-5'-thioadenosine + spermine(4+) ⇌ spermidine(3+) + S-adenosylmethioninaminium  (intracellular)
   Genes: Mb2632
   KEGG R02869

42. S-adenosylmethioninamine:putrescine 3-aminopropyltransferase (MNXR4892_i), EC 2.5.1.16
   H(+) + spermidine(3+) + 5'-S-methyl-5'-thioadenosine ⇌ putrescine + S-adenosylmethioninaminium  (intracellular)
   Genes: Mb2632
   KEGG R01920